Path2Models BMID000000142233: Sulfur metabolism
Organism: Escherichia coli O150:H5 (strain SE15)
16 reactions and 24 genes.
The model assigns no subsystems; reactions are grouped by the KEGG pathway of their KEGG reaction, so a group may be only a fragment of its pathway. Arrows are two-way because the pipeline did not curate directions.

1. O3-acetyl-L-serine:hydrogen-sulfide 2-amino-2-carboxyethyltransferase (MNXR30965_i), EC 2.5.1.47, 2.5.1.49, 2.5.1.65, 4.2.99.8
   acetate + L-cysteine zwitterion <=> O-acetyl-L-serine zwitterion + hydrogen sulfide  (intracellular)
   Genes: ECSF_2278 or ECSF_2284 or MetaCyc_GIA0_2324_MONOMER or MetaCyc_GIA0_2330_MONOMER

2. acetyl-CoA:L-serine O-acetyltransferase (MNXR4808_i), EC 2.3.1.30
   CoA + O-acetyl-L-serine zwitterion <=> acetyl-CoA(4-) + L-serine  (intracellular)
   Genes: ECSF_3443 or MetaCyc_GIA0_3514_MONOMER

3. hydrogen-sulfide:NADP+ oxidoreductase (MNXR32737_i), EC 1.8.1.2, 1.8.2.2
   3 H2O + 3 NADP(+) + hydrogen sulfide <=> 3 H(+) + 3 NADPH + HSO(3)(-)  (intracellular)
   Genes: ECSF_2552 or ECSF_2553 or MetaCyc_GIA0_907_MONOMER or MetaCyc_GIA0_2607_MONOMER or MetaCyc_GIA0_2608_MONOMER

4. Taurine, 2-oxoglutarate:O2 oxidoreductase (sulfite-forming) (MNXR4987_i), EC 1.14.11.17
   CO(2) + ammonioacetaldehyde + succinate(2-) + HSO(3)(-) <=> 2-oxoglutarate + taurine + dioxygen  (intracellular)
   Genes: ECSF_0332 or MetaCyc_GIA0_340_MONOMER

5. alkanesulfonate, reduced-FMN:oxygen oxidoreductase (MNXR60372_i), EC 1.14.14.5
   2 H(+) + H2O + aldehyde + flavin mononucleotide + HSO(3)(-) <=> FMNH2 + dioxygen + an alkanesulfonate  (intracellular)
   Genes: MetaCyc_GIA0_880_MONOMER

6. methanesulfonate,NADH:oxygen oxidoreductase (MNXR8938_i), EC 1.14.13.111
   H2O + formaldehyde + NAD(+) + HSO(3)(-) <=> H(+) + NADH(2-) + methanesulfonate + dioxygen  (intracellular)
   Genes: MetaCyc_GIA0_880_MONOMER

7. adenosine 3',5'-bisphosphate,sulfite:oxidized-thioredoxin oxidoreductase (3'-phosphoadenosine-5'-phosphosulfate -forming) (MNXR4102_i), EC 1.8.4.8
   H(+) + thioredoxin disulfide + adenosine 3',5'-bisphosphate + HSO(3)(-) <=> thioredoxin + 3'-phosphoadenosine-5'-phosphosulfate  (intracellular)
   Genes: ECSF_2551 or MetaCyc_GIA0_907_MONOMER or MetaCyc_GIA0_2606_MONOMER or MetaCyc_GIA0_2607_MONOMER or MetaCyc_GIA0_2608_MONOMER

8. ATP:adenylylsulfate 3'-phosphotransferase (MNXR513_i), EC 2.7.1.25
   H(+) + 3'-phosphoadenosine-5'-phosphosulfate + ADP <=> adenosine 5'-phosphosulfate + ATP  (intracellular)
   Genes: ECSF_2546 or ECSF_4108 or MetaCyc_GIA0_2601_MONOMER

9. ATP:sulfate adenylyltransferase (MNXR4764_i), EC 2.7.7.4
   H(+) + ATP + sulfate <=> diphosphate(3-) + adenosine 5'-phosphosulfate  (intracellular)
   Genes: ECSF_2548 or MetaCyc_GIA0_2602_MONOMER or MetaCyc_GIA0_2603_MONOMER

10. 3'-Phospho-5'-adenylyl sulfate 3'-phosphohydrolase (MNXR966_i), EC 3.1.3.7
   H2O + 3'-phosphoadenosine-5'-phosphosulfate <=> adenosine 5'-phosphosulfate + phosphate  (intracellular)
   Genes: ECSF_4108 or ECSF_2546

11. ADP:sulfate adenylyltransferase (MNXR4859_i), EC 2.7.7.5
   H(+) + sulfate + ADP <=> adenosine 5'-phosphosulfate + phosphate  (intracellular)
   Genes: ECSF_2548

12. Adenylylsulfate sulfohydrolase (MNXR5457_i), EC 3.6.2.1
   H2O + adenosine 5'-phosphosulfate <=> 2 H(+) + AMP + sulfate  (intracellular)
   Genes: ECSF_2548

13. Hydrogen-sulfide:ferredoxin oxidoreductase (MNXR56739_i), EC 1.8.7.1
   8 H(+) + 3 reduced ferredoxin + HSO(3)(-) <=> 3 oxidized ferredoxin + 3 H2O + hydrogen sulfide  (intracellular)
   Genes: ECSF_2552 or ECSF_2553 or MetaCyc_GIA0_907_MONOMER or MetaCyc_GIA0_2607_MONOMER or MetaCyc_GIA0_2608_MONOMER

14. hydrogen-sulfide:acceptor oxidoreductase (MNXR56720_i), EC 1.8.99.1
   3 H2O + hydrogen sulfide + an oxidized electron acceptor <=> 6 H(+) + AH2 + HSO(3)(-)  (intracellular)
   Genes: ECSF_2552 or ECSF_2553 or MetaCyc_GIA0_907_MONOMER or MetaCyc_GIA0_2607_MONOMER or MetaCyc_GIA0_2608_MONOMER

15. thiosulfate:cyanide sulfurtranserase (MNXR1326_i), EC 2.8.1.1
   H(+) + hydrogen cyanide + trioxidosulfanidosulfate(1-) <=> H(+) + isothiocyanic acid + HSO(3)(-)  (intracellular)
   Genes: MetaCyc_GIA0_1648_MONOMER

16. Succinyl-CoA:L-homoserine O-succinyltransferase (MNXR3051_i), EC 2.3.1.46
   CoA + O-succinyl-L-homoserinate(1-) <=> L-homoserine zwitterion + succinyl-CoA(5-)  (intracellular)
   Genes: ECSF_3863

Genes: ECSF_2548, MetaCyc_GIA0_2602_MONOMER, MetaCyc_GIA0_2603_MONOMER, ECSF_2546, ECSF_4108, MetaCyc_GIA0_2601_MONOMER, ECSF_2278, ECSF_2284, MetaCyc_GIA0_2324_MONOMER, MetaCyc_GIA0_2330_MONOMER, ECSF_3443, MetaCyc_GIA0_3514_MONOMER, ECSF_3863, ECSF_0332, MetaCyc_GIA0_340_MONOMER, ECSF_2551, MetaCyc_GIA0_907_MONOMER, MetaCyc_GIA0_2606_MONOMER, MetaCyc_GIA0_2607_MONOMER, MetaCyc_GIA0_2608_MONOMER, ECSF_2552, ECSF_2553, MetaCyc_GIA0_1648_MONOMER, MetaCyc_GIA0_880_MONOMER